Model Exported from COBRA Toolbox (emilpaulitz/PCM): MetaCyc:neoxanthin biosynthesis
Organism: an organism or community that the file does not name
6 reactions and 2 genes.

1. violaxanthin-neoxanthin isomerase (epoxide-opening), EC 5.3.99.9
   Violaxanthin + 0.447846 prot_standard → neoxanthin  (chloroplast)
   Rhea 10128, 10129; KEGG R06948; MetaNetX MNXR145778

2. violaxanthin-neoxanthin isomerase (epoxide-opening) (reversible), EC 5.3.99.9
   neoxanthin + 0.447846 prot_standard → Violaxanthin  (chloroplast)
   Rhea 10128, 10129; KEGG R06948; MetaNetX MNXR145778

3. rxn04758, EC 1.14.15.24
   neoxanthin + 8.01595 prot_G01160 → 9'-cis-Neoxanthin  (chloroplast)
   Genes: ATYo_0_4G32980
   KEGG R06949; MetaNetX MNXR110672

4. R06949 (reversible), EC 1.14.15.24
   9'-cis-Neoxanthin + 8.01595 prot_G01160 → neoxanthin  (chloroplast)
   Genes: ATYo_0_4G32980
   KEGG R06949; MetaNetX MNXR110672

5. rxn04758, EC 1.14.15.24
   neoxanthin + 0.413343 prot_G01348 → 9'-cis-Neoxanthin  (chloroplast)
   Genes: ATYo_0_5G51420
   KEGG R06949; MetaNetX MNXR110672

6. R06949 (reversible), EC 1.14.15.24
   9'-cis-Neoxanthin + 0.413343 prot_G01348 → neoxanthin  (chloroplast)
   Genes: ATYo_0_5G51420
   KEGG R06949; MetaNetX MNXR110672

Genes: ATYo_0_4G32980, ATYo_0_5G51420